HNC47_without_fbc (Kange2014/dGSMEF), a genome-scale metabolic model of an organism or community that the file does not name: subsystems with one or two reactions
The model file names no subsystems; reactions are grouped by the subsystem or pathway that their identifiers have in BiGG, VMH, KEGG or MetaCyc, so a group may be only a fragment of its pathway.

Alternate Carbon
1. Aconitate isomerase (spontaneous) (ACONIs), EC 5.3.3.7
   Trans-Aconitate <=> Cis-Aconitate  (cytosol)
   Genes: none (spontaneous)
2. Trans-aconitate methyltransferase (ACONMT), EC 2.1.1.144
   Trans-Aconitate + S-Adenosyl-L-methionine => E-3-carboxy-2-pentenedioate 6-methyl ester + S-Adenosyl-L-homocysteine  (cytosol)
   Genes: HNC47_01504

Glycine, serine and threonine metabolism
1. Betaine-aldehyde dehydrogenase (BETALDHx), EC 1.2.1.8
   H2O + Betaine aldehyde + NAD+ => 2 H+ + Glycine betaine + NADH  (cytosol)
   Genes: HNC47_00287

Alternate Carbon and Nitrogen source, Amines and Polyamines Metabolism
1. Betaine-aldehyde dehydrogenase (BETALDHy), EC 1.2.1.8
   H2O + NADP+ + Betaine aldehyde => NADPH + 2 H+ + Glycine betaine  (cytosol)
   Genes: HNC47_00287

ROS Detoxification
1. Catalase (CAT), EC 1.11.1.21, 1.11.1.6
   2 Hydrogen peroxide => O2 + 2 H2O  (cytosol)
   Genes: HNC47_01724 or HNC47_03920 Closed in the default model.
2. Superoxide dismutase (SPODM), EC 1.15.1.1
   2 Superoxide anion + 2 H+ => O2 + Hydrogen peroxide  (cytosol)
   Genes: HNC47_03885 or HNC47_01640 Closed in the default model.

Other Amino Acid Metabolism
1. Choline dehydrogenase (CHOLD), EC 1.1.1, 1.1.1.1
   Choline + NAD+ => Betaine aldehyde + H+ + NADH  (cytosol)
   Genes: HNC47_00286

Sulfite metabolism
1. Cyanide sulfurtransferase (CYANST), EC 2.8.1.1
   Thiosulfate + Hydrogen cyanide => Sulfite + Thiocyanate + H+  (cytosol)
   Genes: HNC47_03331

Iron uptake and metabolism
1. Flavodoxin reductase (NADPH) (FLDR2)
   2 Flavodoxin semi oxidized + NADPH => 2 Flavodoxin reduced + NADP+ + H+  (cytosol)
   Genes: (HNC47_00665 and HNC47_03901) or (HNC47_02785 and HNC47_03901)

Butanoate metabolism
1. HCO3 equilibration reaction (HCO3E), EC 4.2.1.1
   H2O + CO2 <=> Bicarbonate + H+  (cytosol)
   Genes: HNC47_00131 or HNC47_00314

Respiration
1. Polyphosphate kinase (PPK2r)
   Diphosphate + ATP <=> ADP + Inorganic triphosphate  (cytosol)
   Genes: HNC47_02423
2. Polyphosphate kinase (PPKr)
   Phosphate + ATP <=> ADP + Diphosphate  (cytosol)
   Genes: HNC47_02423

Selenoamino acid metabolism
1. Selenophosphate synthase (SELNPS), EC 2.7.9.3
   H2O + ATP + Selenide => Selenophosphate + AMP + Phosphate  (cytosol)
   Genes: HNC47_01756

Sulfur metabolism
1. Sulfite reductase (NADPH2) (SULRi)
   5 H+ + 3 NADPH + Sulfite => 3 NADP+ + Hydrogen sulfide + 3 H2O  (cytosol)
   Genes: HNC47_02666 and HNC47_02667
2. Aminoacetaldehyde oxidation (ALDD31)
   H2O + NAD+ + Aminoacetaldehyde => NADH + Glycine + 2 H+  (cytosol)
   Genes: HNC47_02518

Cofactor and Prosthetic Group Metabolism
1. Hydrogen peroxide reductase (thioredoxin) (THIORDXi), EC 1.11.1.15, 1.11.1.16
   Reduced thioredoxin + Hydrogen peroxide => 2 H2O + Oxidized thioredoxin  (cytosol)
   Genes: (HNC47_02401 and HNC47_03732) or (HNC47_02401 and HNC47_02517) or HNC47_01700

Glycine, serine, alanine, and threonine metabolism
1. L-allo-Threonine Aldolase (THRA2i)
   L-Allo-threonine => Glycine + Acetaldehyde  (cytosol)
   Genes: HNC47_02481 or HNC47_00872
2. Threonine aldolase (THRAi)
   L-Threonine => Acetaldehyde + Glycine  (cytosol)
   Genes: HNC47_02481 or HNC47_00872

Nucleotides and nucleic acids
1. Uricase (URIC), EC 1.7.3.3
   2 H2O + Urate + O2 => Allantoin + CO2 + Hydrogen peroxide  (cytosol)

Translation
1. Pseudouridylate synthase (PSUDS)
   Uracil + Alpha-D-Ribose 5-phosphate + 2 H+ => Pseudouridine 5 phosphate C9H11N2O9P + H2O  (cytosol)
   Genes: HNC47_02530

Tyrosine metabolism
1. 2-hydroxyhepta-2,4-diene-1,7-dioate isomerase (HHDDI)
   2-Hydroxyhepta-2-4-dienedioate <=> 2-Oxohept-3-ene-1,7-dioate  (cytosol)
   Genes: HNC47_04367
2. 2-oxo-hept-3-ene-1,7-dioate hydratase (OHEDH), EC 4.2.1.-
   2-Oxohept-3-ene-1,7-dioate + H2O => 2,4-Dihydroxyhept-2-enedioate  (cytosol)
   Genes: HNC47_04363

Tryptophan metabolism
1. Tryptophan transaminase (TRPTA), EC 2.6.1.27
   2-Oxoglutarate + L-Tryptophan <=> L-Glutamate + Indolepyruvate C11H8NO3  (cytosol)
   Genes: HNC47_04042

Benzoate degradation
1. 3-oxoadipyl-CoA thiolase (3OXCOAT), EC 2.3.1.16, 2.3.1.174
   CoA + 3-Oxoadipyl-CoA => Succinyl-CoA + Acetyl-CoA  (cytosol)
   Genes: HNC47_02747

Purine metabolism
1. Deoxyadenylate kinase (DADK_copy2), EC 2.7.4.11, 2.7.4.13, 2.7.4.3
   DAMP + ATP <=> ADP + DADP  (cytosol)
   Genes: HNC47_00449

penicillin breakdown
1. Penicillin transport via outer membrane porin (PENGt1)
   Penicillin G [extracellular space] <=> Penicillin G [periplasm]
   Genes: HNC47_00255 or HNC47_00932 or HNC47_01372 or HNC47_02162
2. 6 aminopenicillanic acid transport via outer membrane porin (6APAt1)
   6 Aminopenicillanic acid [extracellular space] <=> 6 Aminopenicillanic acid [periplasm]
   Genes: HNC47_00255 or HNC47_00932 or HNC47_01372 or HNC47_02162

Ubiquinone Biosynthesis
1. URFGTT, EC 2.1.1.163, 2.1.1.201
   S-Adenosyl-L-methionine + 2-Octaprenyl-6-methoxy-1,4-benzoquinone => S-Adenosyl-L-homocysteine + 2-Octaprenyl-3-methyl-6-methoxy-1,4-benzoquinone + H+  (cytosol)
   Genes: HNC47_03804

Phenylalanine metabolism
1. Phenylpyruvate:oxygen oxidoreductase (hydroxylating,decarboxylating) (PPOR), EC 1.13.11.27
   O2 + Phenylpyruvate => 2-Hydroxyphenylacetate + CO2  (cytosol)
   Genes: HNC47_04205
2. Phenylacetyl-CoA oxygenase/reductase (PHACOAOR)
   O2 + Phenylacetyl-CoA + H2 => 1,2-Dihydroxy-1,2-dihydrophenylacetyl-CoA  (cytosol)
   Genes: HNC47_02070 and HNC47_02068 and HNC47_02071 and HNC47_02069 and HNC47_02072

Glyoxylate and dicarboxylate metabolism
1. Glyoxylate oxidase (GLXO1)
   H2O + Glyoxylate + NAD+ => NADH + 2 H+ + Oxalate  (cytosol)
   Genes: HNC47_02518

Urea cycle and metabolism of amino groups
1. 4-Aminobutyraldehyde:NAD+ oxidoreductase (4ABUTD), EC 1.2.1, 1.2.1.3
   4-Aminobutanal + H2O + NADP+ => NADPH + 4-Aminobutanoate + 2 H+  (cytosol)
   Genes: HNC47_02518

Glycerolipid metabolism
1. D-Glyceraldehyde dehydrogenase (GLYALDDr), EC 1.2.1.3
   H2O + D-Glyceraldehyde + NAD+ => NADH + 2 H+ + (R)-Glycerate  (cytosol)
   Genes: HNC47_02518

NAD Metabolism
1. Nicotinate D-ribonucleotide synthase (ATP) (NICRNS), EC 2.7.1.173
   Nicotinate D-ribonucleoside + ATP => ADP + Nicotinate D-ribonucleotide + H+  (cytosol)
   Genes: HNC47_00710
2. Nicotinamide ribonucleotide phosphohydrolase (NMNHYD), EC 3.1.3.-, 3.1.3.5
   H2O + NMN => N Ribosylnicotinamide + Phosphate  (cytosol)
   Genes: HNC47_00710

Teichoic acid biosynthesis
1. Glycerol-3-phosphate cytidylyltransferase (G3PCT), EC 2.7.7.39
   Glycerol 3-phosphate + CTP + H+ => Diphosphate + CDPglycerol  (cytosol)
   Genes: HNC47_01234

Raffinose Metabolism
1. Raffinose hydrolyzing enzyme (RAFH), EC 3.2.1.26
   H2O + Raffinose C18H32O16 => D-Fructose + Melibiose  (cytosol)
   Genes: HNC47_01940

Lipopolysaccharide biosynthesis
1. UDP-N-acetylglucosamine 4-epimerase (UAG4Ei_copy2), EC 5.1.3.2, 5.1.3.7
   UDP-N-acetyl-D-glucosamine => UDP-N-acetyl-D-galactosamine  (cytosol)
   Genes: HNC47_04127